One subsystem of iEco1301_UTI89 (laurashub/BMI206IndividualProject), a genome-scale metabolic model of an organism or community that the file does not name: 22 reactions and 24 genes.

1. 3-deoxy-D-arabino-heptulosonate 7-phosphate synthetase, EC 4.1.2.15
   D-Erythrose 4-phosphate + H2O + Phosphoenolpyruvate → 2-Dehydro-3-deoxy-D-arabino-heptonate 7-phosphate + Phosphate  (cytosol)
   Genes: (UTI89_C2968) or (UTI89_C0758) or (UTI89_C1915)

2. 3-dehydroquinate synthase
   2-Dehydro-3-deoxy-D-arabino-heptonate 7-phosphate → 3-Dehydroquinate + Phosphate  (cytosol)
   Genes: UTI89_C3921

3. 3-dehydroquinate dehydratase, irreversible, EC 4.2.1.10
   3-Dehydroquinate → 3-Dehydroshikimate + H2O  (cytosol)
   Genes: UTI89_C1902

4. shikimate dehydrogenase, EC 1.1.1.25
   3-Dehydroshikimate + H+ + NADPH ⇌ NADP+ + Shikimate  (cytosol)
   Genes: (UTI89_C3762) or (UTI89_C1901)

5. shikimate kinase, EC 2.7.1.71
   ATP + Shikimate → ADP + H+ + Shikimate 5-phosphate  (cytosol)
   Genes: (UTI89_C3922) or (UTI89_C0409)

6. 3-phosphoshikimate 1-carboxyvinyltransferase, EC 2.5.1.19
   Phosphoenolpyruvate + Shikimate 5-phosphate ⇌ 5-O-(1-Carboxyvinyl)-3-phosphoshikimate + Phosphate  (cytosol)
   Genes: UTI89_C0986

7. chorismate synthase, EC 4.2.3.5
   5-O-(1-Carboxyvinyl)-3-phosphoshikimate → chorismate + Phosphate  (cytosol)
   Genes: UTI89_C2645

8. anthranilate synthase, EC 4.1.3.27
   chorismate + L-Glutamine → Anthranilate + L-Glutamate + H+ + Pyruvate  (cytosol)
   Genes: UTI89_C1546 and UTI89_C1547

9. acetyl-CoA:anthranilate acetyltransferase, EC 2.3.1.118
   Acetyl-CoA + Anthranilate → N-Acetylanthranilate + CoA  (cytosol)
   Genes: UTI89_C1699

10. anthranilate phosphoribosyltransferase, EC 2.4.2.18
   Anthranilate + 5-Phospho-alpha-D-ribose 1-diphosphate → Diphosphate + N-(5-Phospho-D-ribosyl)anthranilate  (cytosol)
   Genes: UTI89_C1546

11. phosphoribosylanthranilate isomerase (irreversible), EC 5.3.1.24
   N-(5-Phospho-D-ribosyl)anthranilate → 1-(2-Carboxyphenylamino)-1-deoxy-D-ribulose 5-phosphate  (cytosol)
   Genes: UTI89_C1545

12. indole-3-glycerol-phosphate synthase, EC 4.1.1.48
   1-(2-Carboxyphenylamino)-1-deoxy-D-ribulose 5-phosphate + H+ → C'-(3-Indolyl)-glycerol 3-phosphate + CO2 + H2O  (cytosol)
   Genes: UTI89_C1545

13. tryptophan synthase (indoleglycerol phosphate), EC 4.2.1.20
   C'-(3-Indolyl)-glycerol 3-phosphate + L-Serine → Glyceraldehyde 3-phosphate + H2O + L-Tryptophan  (cytosol)
   Genes: UTI89_C1543 and UTI89_C1544

14. Tryptophanase (L-tryptophan), EC 4.1.99.1
   H2O + L-Tryptophan ⇌ Indole + Ammonium + Pyruvate  (cytosol)
   Genes: UTI89_C4301

15. tryptophan synthase (indole), EC 4.2.1.20
   Indole + L-Serine → H2O + L-Tryptophan  (cytosol)
   Genes: UTI89_C1543 and UTI89_C1544

16. tryptophan synthase (indoleglycerol phosphate), EC 4.2.1.20
   C'-(3-Indolyl)-glycerol 3-phosphate → Glyceraldehyde 3-phosphate + Indole  (cytosol)
   Genes: UTI89_C1543 and UTI89_C1544

17. phenylalanine transaminase, EC 2.6.1.58
   2-Oxoglutarate + L-Phenylalanine ⇌ L-Glutamate + Phenylpyruvate  (cytosol)
   Genes: (UTI89_C1007) or (UTI89_C4671) or (UTI89_C4371)

18. tyrosine transaminase, EC 2.6.1.5
   2-Oxoglutarate + L-Tyrosine ⇌ 3-(4-Hydroxyphenyl)pyruvate + L-Glutamate  (cytosol)
   Genes: (UTI89_C4671) or (UTI89_C1007)

19. chorismate mutase, EC 5.4.99.5
   chorismate → Prephenate  (cytosol)
   Genes: (UTI89_C2966) or (UTI89_C2967)

20. prephenate dehydrogenase, EC 1.3.1.12
   NAD+ + Prephenate → 3-(4-Hydroxyphenyl)pyruvate + CO2 + NADH  (cytosol)
   Genes: UTI89_C2967

21. prephenate dehydratase, EC 4.2.1.51
   H+ + Prephenate → CO2 + H2O + Phenylpyruvate  (cytosol)
   Genes: UTI89_C2966

22. phospho-L-tyrosine phosphatase (periplasmic)
   H2O + Phosphotyrosine → Phosphate + L-Tyrosine  (periplasm)
   Genes: UTI89_C4681

Genes: UTI89_C1699, UTI89_C1546, UTI89_C1547, UTI89_C2966, UTI89_C2967, UTI89_C2645, UTI89_C2968, UTI89_C0758, UTI89_C1915, UTI89_C3921, UTI89_C1902, UTI89_C1545, UTI89_C1007, UTI89_C4671, UTI89_C4371, UTI89_C0986, UTI89_C3762, UTI89_C1901, UTI89_C3922, UTI89_C0409, UTI89_C4301, UTI89_C1543, UTI89_C1544, UTI89_C4681

Subsystem: Tyrosine, Tryptophan, and Phenylalanine Metabolism